LPL_RA7 (Devlin-Moyer/macaw): L-tryptophan biosynthesis
Organism: Lactiplantibacillus plantarum WCFS1
6 reactions and 6 genes.

1. phosphoribosylanthranilate isomerase, EC 5.3.1.24
   N-(5-phosphoribosyl)-anthranilate -> 1-(o-carboxyphenylamino)-1'-deoxyribulose 5'-phosphate  (system)
   Genes: lp_1656

2. indole-3-glycerol phosphate synthase, EC 4.1.1.48
   1-(o-carboxyphenylamino)-1'-deoxyribulose 5'-phosphate + H+ -> CO2 + (1S,2R)-1-C-(indol-3-yl)glycerol 3-phosphate + H2O  (system)
   Genes: lp_1655

3. ;indole-3-glycerol phosphate lyase;indoleglycerol phosphate aldolase;Indole-3-glycerol phosphate lyase, EC 4.1.2.8
   (1S,2R)-1-C-(indol-3-yl)glycerol 3-phosphate <-> D-glyceraldehyde 3-phosphate + indole  (system)
   Genes: lp_1658

4. tryptophan synthase;tryptophan synthase beta subunit dimer, EC 4.2.1.122
   indole + L-serine -> L-tryptophan + H2O  (system)
   Genes: lp_1657

5. anthranilate phosphoribosyltransferase;anthranilate phosphoribosyl transferase, EC 2.4.2.18
   N-(5-phosphoribosyl)-anthranilate + diphosphate <-> anthranilate + 5-phospho-alpha-D-ribose 1-diphosphate  (system)
   Genes: lp_1654

6. anthranilate synthase, EC 4.1.3.27
   chorismate + L-glutamine <-> anthranilate + L-glutamate + H+ + pyruvate  (system)
   Genes: lp_1652 or lp_1654